Ubiquinone and other terpenoid-quinone biosynthesis in Gardnerella vaginalis
Subsystem of 2702.505 (emmamglass/bacterialvaginosis_interactions), a genome-scale metabolic model of Gardnerella vaginalis. It holds 7 reactions and 4 genes.
The model file names no subsystems; reactions are grouped by the subsystem or pathway that their identifiers have in BiGG, VMH, KEGG or MetaCyc, so a group may be only a fragment of its pathway.
Identifiers like gvg:HMPREF0421_20325 are KEGG genes, often of other species, which seem to stand in for this genome's matching genes.

1. Tyrosine Transaminase (rxn37937_c), EC 2.6.1.1, 2.6.1.5, 2.6.1.57
   L-Tyrosine + 2-Oxoglutarate <=> p-hydroxyphenylpyruvate + L-Glutamate  (cytosol)
   Genes: gvg:HMPREF0421_20325 or gvh:HMPREF9231_0222

2. rxn04673 (rxn04673_c), EC 2.5.1.-
   1-4-Dihydroxy-2-naphthoate + Phytyl diphosphate => Demethylphylloquinone + CO2 + PPi + 2 H+  (cytosol)
   Genes: gvh:HMPREF9231_0993

3. rxn04674 (rxn04674_c), EC 2.1.1.163
   S-Adenosyl-L-methionine + Demethylphylloquinone => Vitamin K1 + S-Adenosyl-homocysteine + H+  (cytosol)
   Genes: mbar:MSBR2_2594

4. R08774 (rxn15783_c), EC 2.1.1.201
   2-Polyprenyl-6-methoxy-1,4-benzoquinone + S-Adenosyl-L-methionine <=> 2-Polyprenyl-3-methyl-6-methoxy-1,4-benzoquinone + S-Adenosyl-homocysteine + H+  (cytosol)
   Genes: mbar:MSBR2_2594

5. S-Adenosyl-L-Methione:Demethylmenaquinone Methyltransferase (rxn06831_c), EC 2.1.1.163
   S-Adenosyl-L-methionine + 2dmmq7 <=> mql7 + S-Adenosyl-homocysteine + H+  (cytosol)
   Genes: mbar:MSBR2_2594

6. S-adenosyl-L-methione:demethylmenaquinol methyltransferase (rxn16584_c), EC 2.1.1.163
   Demethylmenaquinol + S-Adenosyl-L-methionine <=> Menaquinol + S-Adenosyl-homocysteine + H+  (cytosol)
   Genes: mbar:MSBR2_2594

7. rxn03397_c, EC 2.1.1.201
   2-Octaprenyl-6-methoxy-1,4-benzoquinone + S-Adenosyl-L-methionine => 2-Octaprenyl-3-methyl-6-methoxy-1,4-benzoquinone + S-Adenosyl-homocysteine + H+  (cytosol)
   Genes: mbar:MSBR2_2594

Genes: gvg:HMPREF0421_20325, gvh:HMPREF9231_0222, gvh:HMPREF9231_0993, mbar:MSBR2_2594